Pathway: Degradation of aromatic compounds - Marinithermus hydrothermalis
KEGG pathway mhd01220
Organism: Marinithermus hydrothermalis (Prokaryotes > Bacteria > Deinococcota > Marinithermus)
The steps and any description are KEGG's general ones. This genome's genes are matched to them by orthology.
Class: Pathway map

[Homoprotocatechuate degradation, homoprotocatechuate => 2-oxohept-3-enedioate (module M00533, partly present)]
Step 1: 3,4-Dihydroxyphenylacetate => 2-Hydroxy-5-carboxymethylmuconate semialdehyde. Reaction R03303. No gene is listed for this step.
Step 2: 2-Hydroxy-5-carboxymethylmuconate semialdehyde => 5-Carboxymethyl-2-hydroxymuconate. 2-Hydroxy-5-carboxymethylmuconate semialdehyde + NAD+ + H2O <=> 5-Carboxymethyl-2-hydroxymuconate + NADH + H+ (R04418, EC 1.2.1.60). Catalysed by 5-carboxymethyl-2-hydroxymuconic-semialdehyde dehydrogenase: Marky_1263.
Step 3: 5-Carboxymethyl-2-hydroxymuconate => 5-Carboxy-2-oxohept-3-enedioate. Reaction R04379. No gene is listed for this step.
Step 4: 5-Carboxy-2-oxohept-3-enedioate => 2-Hydroxyhepta-2,4-dienedioate. 5-Carboxy-2-oxohept-3-enedioate <=> 2-Hydroxyhepta-2,4-dienedioate + CO2 (R04380, EC 4.1.1.68). Catalysed by 5-oxopent-3-ene-1,2,5-tricarboxylate decarboxylase / 2-hydroxyhepta-2,4-diene-1,7-dioate isomerase: Marky_1262.
Step 5: 2-Hydroxyhepta-2,4-dienedioate => 2-Oxohept-3-enedioate. 2-Oxohept-3-enedioate <=> 2-Hydroxyhepta-2,4-dienedioate (R04134, EC 5.3.3.-). Catalysed by 5-oxopent-3-ene-1,2,5-tricarboxylate decarboxylase / 2-hydroxyhepta-2,4-diene-1,7-dioate isomerase: Marky_1262.

[Further reactions]
Catechol => 2-Hydroxymuconate semialdehyde. Catechol + Oxygen <=> 2-Hydroxymuconate semialdehyde (R00816, EC 1.13.11.2). Catalysed by catechol 2,3-dioxygenase: Marky_0712.
4-Methylcatechol => 2-Hydroxy-5-methyl-cis,cis-muconic semialdehyde. 4-Methylcatechol + Oxygen <=> 2-Hydroxy-5-methyl-cis,cis-muconic semialdehyde (R05295, EC 1.13.11.2). Catalysed by catechol 2,3-dioxygenase: Marky_0712.
trans-Cinnamate => cis-3-(3-Carboxyethenyl)-3,5-cyclohexadiene-1,2-diol. trans-Cinnamate + Oxygen + NADH + H+ <=> cis-3-(3-Carboxyethenyl)-3,5-cyclohexadiene-1,2-diol + NAD+ (R06783, EC 1.14.12.19). Catalysed by 3-phenylpropionate/trans-cinnamate dioxygenase ferredoxin component: Marky_1898.
2-Oxo-2,3-dihydrofuran-5-acetate => 3-Oxoadipate. 2-Oxo-2,3-dihydrofuran-5-acetate + H2O <=> 3-Oxoadipate (R02991, EC 3.1.1.24). Catalysed by 3-oxoadipate enol-lactonase: Marky_2146.
2-Carboxy-2,5-dihydro-5-oxofuran-2-acetate => 2-Oxo-2,3-dihydrofuran-5-acetate. 2-Carboxy-2,5-dihydro-5-oxofuran-2-acetate <=> 2-Oxo-2,3-dihydrofuran-5-acetate + CO2 (R03470, EC 4.1.1.44). Catalysed by 4-carboxymuconolactone decarboxylase: Marky_0435, Marky_1843.
2,3-Dihydroxytoluene => 2-Hydroxy-6-keto-2,4-heptadienoate. 2,3-Dihydroxytoluene + Oxygen <=> 2-Hydroxy-6-keto-2,4-heptadienoate (R04089, EC 1.13.11.2). Catalysed by catechol 2,3-dioxygenase: Marky_0712.
Phenol => 4-Hydroxybenzoate. 4-Hydroxybenzoate <=> Phenol + CO2 (R01238, EC 4.1.1.61). Catalysed by flavin prenyltransferase: Marky_0219.
4-Hydroxyphenylacetate => 3,4-Dihydroxyphenylacetate. 4-Hydroxyphenylacetate + Oxygen + NADH + H+ <=> 3,4-Dihydroxyphenylacetate + NAD+ + H2O (R02698, EC 1.14.14.9). Catalysed by 4-hydroxyphenylacetate 3-monooxygenase: Marky_1264; flavin reductase (NADH): Marky_1265.
3-Vinylcatechol => 2-Hydroxy-6-oxoocta-2,4,7-trienoate. 3-Vinylcatechol + Oxygen <=> 2-Hydroxy-6-oxoocta-2,4,7-trienoate (R05404, EC 1.13.11.2). Catalysed by catechol 2,3-dioxygenase: Marky_0712.
Phenylpropanoate => cis-3-(Carboxy-ethyl)-3,5-cyclo-hexadiene-1,2-diol. Phenylpropanoate + Oxygen + NADH + H+ <=> cis-3-(Carboxy-ethyl)-3,5-cyclo-hexadiene-1,2-diol + NAD+ (R06782, EC 1.14.12.19). Catalysed by 3-phenylpropionate/trans-cinnamate dioxygenase ferredoxin component: Marky_1898.
